2702.469 (emmamglass/bacterialvaginosis_interactions): Nicotinate and nicotinamide metabolism
Organism: Gardnerella vaginalis
9 reactions and 10 genes.
The model file names no subsystems; reactions are grouped by the subsystem or pathway that their identifiers have in BiGG, VMH, KEGG or MetaCyc, so a group may be only a fragment of its pathway.
Identifiers like mul:MUL_3692 are KEGG genes, often of other species, which seem to stand in for this genome's matching genes.

1. Atp:Nicotinamide-Nucleotide Adenylyltransferase, Nucleus (rxn35311_c), EC 2.7.7.1, 2.7.7.18
   Nicotinamide ribonucleotide + ATP ⇌ NAD + PPi  (cytosol)
   Genes: mul:MUL_3692 or gvg:HMPREF0421_20862

2. Rxnbwi-19.X (rxn38696_c), EC 2.7.1.23
   ATP + NAD ⇌ NADP + ADP + H+  (cytosol)
   Genes: gvg:HMPREF0421_20594

3. Nicotinamide ribonucleotide phosphohydrolase (rxn30860_c), EC 3.1.3.5
   H2O + Nicotinamide ribonucleotide ⇌ Phosphate + N-Ribosylnicotinamide  (cytosol)
   Genes: bih:BIP78_1623

4. N-ribosylnicotinamide ribohydrolase (rxn15165_c), EC 3.2.2.-, 3.2.2.1
   N-Ribosylnicotinamide + H2O → Nicotinamide + H+ + beta-D-Ribofuranose  (cytosol)
   Genes: gvg:HMPREF0421_21146 or gvh:HMPREF9231_1032

5. Nicotinamide-D-ribonucleotide amidohydrolase (rxn01669_c), EC 3.5.1.42
   H2O + Nicotinamide ribonucleotide ⇌ NH3 + Nicotinate ribonucleotide  (cytosol)
   Genes: gvg:HMPREF0421_20869

6. Nicotinate Phosphoribosyltransferase (rxn31946_c), EC 2.4.2.11
   Nicotinate ribonucleotide + PPi ⇌ Niacin + PRPP  (cytosol)
   Genes: gvh:HMPREF9231_0401 or aaxa:NCTC10138_01451

7. Atp:Nicotinamide-Nucleotide Adenylyltransferase, Nucleus (rxn35310_c), EC 2.7.7.1, 2.7.7.18
   ATP + Nicotinate ribonucleotide → PPi + Deamido-NAD  (cytosol)
   Genes: mul:MUL_3692 or gvg:HMPREF0421_20862

8. Nad(+) Synthase (Glutamine-Hydrolysing) (rxn33083_c), EC 6.3.5.1
   L-Glutamine + Deamido-NAD + H2O + ATP → NAD + L-Glutamate + PPi + AMP + 2 H+  (cytosol)
   Genes: gvg:HMPREF0421_20632

9. Nicotinate D-ribonucleotide phosphohydrolase (rxn02400_c), EC 3.1.3.5
   H2O + Nicotinate ribonucleotide → Nicotinate D-ribonucleoside + Phosphate  (cytosol)
   Genes: bih:BIP78_1623